Phosphatidylcholine Biosynthesis PC(20:4(8Z,11Z,14Z,17Z)/18:3(9Z,12Z,15Z)) (PW132789)

Organism: Mus musculus
Category: Metabolic
Propagated by homology from PW015618

Description
Phosphatidylcholines (PC) are a class of phospholipids that incorporate a phosphocholine headgroup into a diacylglycerol backbone. They are the most abundant phospholipid in eukaryotic cell membranes and has both structural and signalling roles. In eukaryotes, there exist two phosphatidylcholine biosynthesis pathways: the Kennedy pathway and the methylation pathway. The Kennedy pathway begins with the direct phosphorylation of free choline into phosphocholine followed by conversion into CDP-choline and subsequently phosphatidylcholine. It is the major synthesis route in animals. The methylation pathway involves the 3 successive methylations of phosphatidylethanolamine to form phosphatidylcholine. The first reaction of the Kennedy pathway involves the cytosol-localized enzyme choline/ethanolamine kinase catalyzing the conversion of choline into phosphocholine. Second, choline-phosphate cytidylyltransferase, localized to the endoplasmic reticulum membrane, catalyzes the conversion of phosphocholine to CDP-choline. Last, choline/ethanolaminephosphotransferase catalyzes phosphatidylcholine biosynthesis from CDP-choline. It requires either magnesium or manganese ions as cofactors. A parallel Kennedy pathway forms phosphatidylethanolamine from ethanolamine - the only difference being a different enzyme, ethanolamine-phosphate cytidylyltransferase, catalyzing the second step. Phosphatidylethanolamine is also synthesized from phosphatidylserine in the mitochondrial membrane by phosphatidylserine decarboxylase. Phosphatidylethanolamine funnels into the methylation pathway in which phosphatidylethanolamine N-methyltransferase (PEMT) then catalyzes three sequential N-methylation steps to convert phosphatidylethanolamine to phosphatidylcholine. PEMT uses S-adenosyl-L-methionine as a methyl donor.

Proteins
Ethanolamine-phosphate cytidylyltransferase (Pcyt2, Q922E4); Phosphatidylethanolamine N-methyltransferase (Pemt, Q61907); Phosphatidylethanolamine N-methyltransferase (Pemt, Q8R0I1); Choline-phosphate cytidylyltransferase; Choline/ethanolamine kinase; Choline/EthanolaminePhosphoTransferase

Genes in the diagram
Chka, Cept1

Metabolites
Adenosine diphosphate; Adenosine triphosphate; Carbon dioxide; CDP-Choline; CDP-ethanolamine; Choline; Cytidine monophosphate; Cytidine triphosphate; DG(20:4(8Z,11Z,14Z,17Z)/18:3(9Z,12Z,15Z)/0:0); Ethanolamine; Hydrogen Ion; O-Phosphoethanolamine; PC(20:4(8Z,11Z,14Z,17Z)/18:3(9Z,12Z,15Z)); PE(20:4(8Z,11Z,14Z,17Z)/18:3(9Z,12Z,15Z)); PE-NMe(20:4(8Z,11Z,14Z,17Z)/18:3(9Z,12Z,15Z)); PE-NMe2(20:4(8Z,11Z,14Z,17Z)/18:3(9Z,12Z,15Z)); Phosphorylcholine; PS(20:4(8Z,11Z,14Z,17Z)/18:3(9Z,12Z,15Z)); Pyrophosphate; S-Adenosylhomocysteine; S-Adenosylmethionine

Reactions among these elements
1. Ethanolamine + Adenosine triphosphate => O-Phosphoethanolamine + Adenosine diphosphate + Hydrogen Ion; catalyst: Choline/ethanolamine kinase (Chka)
2. Cytidine triphosphate + O-Phosphoethanolamine => Pyrophosphate + CDP-ethanolamine; catalyst: Ethanolamine-phosphate cytidylyltransferase (Pcyt2)
3. CDP-ethanolamine + DG(20:4(8Z,11Z,14Z,17Z)/18:3(9Z,12Z,15Z)/0:0) => Cytidine monophosphate + PE(20:4(8Z,11Z,14Z,17Z)/18:3(9Z,12Z,15Z)); catalyst: Choline/ethanolaminephosphotransferase
4. S-Adenosylmethionine + PE(20:4(8Z,11Z,14Z,17Z)/18:3(9Z,12Z,15Z)) => S-Adenosylhomocysteine + PE-NMe(20:4(8Z,11Z,14Z,17Z)/18:3(9Z,12Z,15Z)); catalyst: Phosphatidylethanolamine N-methyltransferase
5. PE-NMe(20:4(8Z,11Z,14Z,17Z)/18:3(9Z,12Z,15Z)) + S-Adenosylmethionine => PE-NMe2(20:4(8Z,11Z,14Z,17Z)/18:3(9Z,12Z,15Z)) + S-Adenosylhomocysteine; catalyst: Phosphatidylethanolamine N-methyltransferase
6. S-Adenosylmethionine + PE-NMe2(20:4(8Z,11Z,14Z,17Z)/18:3(9Z,12Z,15Z)) => S-Adenosylhomocysteine + PC(20:4(8Z,11Z,14Z,17Z)/18:3(9Z,12Z,15Z)); catalyst: Phosphatidylethanolamine N-methyltransferase
7. Choline + Adenosine triphosphate => Phosphorylcholine + Adenosine diphosphate; catalyst: Choline/ethanolamine kinase (Chka)
8. Phosphorylcholine + Cytidine triphosphate + Hydrogen Ion => CDP-Choline + Pyrophosphate; catalyst: Choline-phosphate cytidylyltransferase (Pcyt1a)
9. CDP-Choline + DG(20:4(8Z,11Z,14Z,17Z)/18:3(9Z,12Z,15Z)/0:0) => Cytidine monophosphate + Hydrogen Ion + PC(20:4(8Z,11Z,14Z,17Z)/18:3(9Z,12Z,15Z)); catalyst: Choline/ethanolaminephosphotransferase
10. PS(20:4(8Z,11Z,14Z,17Z)/18:3(9Z,12Z,15Z)) => PE(20:4(8Z,11Z,14Z,17Z)/18:3(9Z,12Z,15Z)) + Carbon dioxide; catalyst: Phosphatidylserine decarboxylase